L_lactis_3A (DriesClose/Validation-PaRMMoSaHN): type IV lipoteichoic acid biosynthesis (S. pneumoniae)
Organism: an organism or community that the file does not name
3 reactions and 1 gene.

- ATP + Choline => H+ + ADP + Phosphocholine in the cytosol. ATP:choline phosphotransferase (EC 2.7.1.32), encoded by EABAIN_04065.
- CTP + Phosphocholine <=> PPi + CDPcholine in the cytosol. CTP:choline-phosphate cytidylyltransferase (EC 2.7.7.15), no gene assigned.
- CTP + 2-Trimethylaminoethylphosphonate <=> PPi + CMP-2-trimethylaminoethylphosphonate in the cytosol. CTP:choline-phosphate cytidylyltransferase (EC 2.7.7.15), no gene assigned.